Carotenoid biosynthesis in Polaromonas naphthalenivorans (strain CJ2)
Subsystem of Path2Models BMID000000141582, a genome-scale metabolic model of Polaromonas naphthalenivorans (strain CJ2). It holds 5 reactions and 4 genes.
The model assigns no subsystems; reactions are grouped by the KEGG pathway of their KEGG reaction, so a group may be only a fragment of its pathway. Arrows are two-way because the pipeline did not curate directions.

1. Geranylgeranyl-diphosphate:geranylgeranyl-diphosphate geranylgeranyltransferase, EC 2.5.1.32, 2.5.1.99
   2 Geranylgeranyl diphosphate <-> diphosphate(3-) + (1R,2R,3R)-prephytoene diphosphate  (intracellular)
   Genes: Pnap_2964
   KEGG R02065

2. prephytoene diphosphate:geranylgeranyl-diphosphate geranylgeranyltransferase, EC 2.5.1.32
   diphosphate(3-) + 15-cis-phytoene <-> (1R,2R,3R)-prephytoene diphosphate  (intracellular)
   Genes: Pnap_2964 or MetaCyc_GJ8X_3007_MONOMER or MetaCyc_GJ8X_3010_MONOMER
   KEGG R04218

3. prephytoene diphosphate:geranylgeranyl-diphosphate geranylgeranyltransferase, EC 2.5.1.32, 2.5.1.99
   diphosphate(3-) + all-trans-phytoene <-> (1R,2R,3R)-prephytoene diphosphate  (intracellular)
   Genes: Pnap_2964 or MetaCyc_GJ8X_3007_MONOMER or MetaCyc_GJ8X_3010_MONOMER
   KEGG R07270

4. farnesyl-diphosphate:farnesyl-diphosphate farnesyltransferase, EC 2.5.1.-, 2.5.1.103, 2.5.1.21, 2.5.1.96
   2 Farnesyl diphosphate <-> diphosphate(3-) + presqualene diphosphate  (intracellular)
   Genes: MetaCyc_GJ8X_3007_MONOMER or MetaCyc_GJ8X_3010_MONOMER
   KEGG R00702

5. torulene:oxygen 4',5'-oxidoreductase (bond-cleaving), EC 1.13.11.59
   dioxygen + torulene <-> 3-methylbut-2-enal + 4'-apo-beta-carotenal  (intracellular)
   Genes: MetaCyc_GJ8X_618_MONOMER
   KEGG R09782

Genes: Pnap_2964, MetaCyc_GJ8X_3007_MONOMER, MetaCyc_GJ8X_3010_MONOMER, MetaCyc_GJ8X_618_MONOMER